# beta-Lactam resistance - Rickettsia rickettsii Brazil
KEGG pathway rrb01501
Organism: Rickettsia rickettsii Brazil (Prokaryotes > Bacteria > Alphaproteobacteria > Rickettsia)
Projected from a reference pathway through KEGG orthologs, so not all of it need apply to this organism.
Class: Human Diseases > Drug resistance: antimicrobial

The beta-lactam antibiotics are the most widely used group of antibiotics, which exert their effect by interfering with the structural crosslinking of peptidoglycans in bacterial cell walls. Over the past decades, a rapid increase in the number of beta-lactam-resistant clinical isolates is observed. Bacterial resistance to beta-lactam antibiotics can be achieved by any of the following strategies: producing inactivating enzymes called beta-lactamases, altering the beta-lactam targets of penicillin-binding proteins (PBPs), reducing transport of beta-lactams into the periplasmic space via changes in porins, and using the mechanisms for exclusion of beta-lactams by way of efflux pumps. Resistance may result from intrinsic properties of organisms, through gene mutations, and through plasmid- and transposon-specified genes.

Interactions and regulation (reference wiring, genes placed by orthology):
- Key: -> activation, -| inhibition, => induced expression, =| repressed expression, --- binding, -+- dissociation, ..> indirect effect, -/- lost interaction, ... state change.
- beta-Lactam antibiotics -| RPN_00190 [mrcA]; RPN_02255 [mrdA]; RPN_02245 [ftsI]; RPN_05175 [tolC]

Genes:
- RPN_02245: cell division protein FtsI (penicillin-binding protein 3) [K03587; EC 3.4.16.4]
- RPN_00190: penicillin-binding protein 1A [K05366; EC 2.4.99.28, 3.4.16.4]
- RPN_02255: penicillin-binding protein 2 [K05515; EC 3.4.16.4]
- RPN_05175: outer membrane protein [K12340]
